One subsystem of Gut microbiome atlas model msp_1783, a genome-scale metabolic model of Fusobacterium periodonticum (metagenomic species pangenome msp_1783): 4 reactions.
The model file names no subsystems; reactions are grouped by the subsystem or pathway that their identifiers have in BiGG, VMH, KEGG or MetaCyc, so a group may be only a fragment of its pathway.

1. 3'-Phospho-5'-adenylyl sulfate 3'(2')-phosphohydrolase, EC 3.1.3.7
   H2O + 3-phosphoadenylylsulfate => Phosphate + H+ + APS  (cytosol)

2. hydrogen-sulfide:NADP+ oxidoreductase, EC 1.8.1.2, 1.8.2.2
   3 NADPH + 4 H+ + Sulfite => 3 H2O + 3 NADP + H2S  (cytosol)

3. thiosulfate:cyanide sulfurtranserase, EC 2.8.1.1
   Sulfite + Thiocyanate => HCN + H2S2O3  (cytosol)

4. Hydrogen-sulfide:ferredoxin oxidoreductase, EC 1.8.7.1
   6 H+ + Sulfite + 6 Reducedferredoxin => 3 H2O + H2S + 6 Oxidizedferredoxin  (cytosol)

Subsystem: Sulfur metabolism